Cell Envelope Biosynthesis, O antigen Biosynthesis in Pseudomonas putida KT2440
Subsystem of m9-EX_glc_e7.44-imipenem_7minContext_Model (extrevaro/e-merlin), a genome-scale metabolic model of Pseudomonas putida KT2440. It holds 11 reactions and 13 genes.
The model file names no subsystems; reactions are grouped by the subsystem or pathway that their identifiers have in BiGG, VMH, KEGG or MetaCyc, so a group may be only a fragment of its pathway.

1. Alpha D rhamnosyltransferase  WbpZ  Pseudomonas specific
   GDP D rhamnose + Undecaprenyl diphospho N-acetyl-glucosamine => GMP C10H12N5O8P + Rhamnosyl alpha 1 3 N acetyl glucosamine undecaprenyl diphosphate  (cytosol)
   Genes: PP_1802

2. Alpha D rhamnosyltransferase  WbpY  Pseudomonas specific
   2 GDP D rhamnose + Rhamnosyl alpha 1 3 N acetyl glucosamine undecaprenyl diphosphate => 3n Rhamnosyl alfa 1 3 N acetyl glucosamine undecaprenyl diphosphate + 2 GMP C10H12N5O8P  (cytosol)
   Genes: PP_1801

3. UDP D GlcNAc 4 6 dehydratase
   UDP-N-acetyl-D-glucosamine => H2O + UDP 2 acetamido 2 6 dideoxy D xylo 4 hexulose  (cytosol)
   Genes: PP_1805

4. UDP 2 acetamido 2 6 dideoxy D xylo 4 hexulose
   H+ + Nicotinamide adenine dinucleotide - reduced + UDP 2 acetamido 2 6 dideoxy D xylo 4 hexulose => Nicotinamide adenine dinucleotide + UDP 2 acetamido 2 deoxy D quinovose  (cytosol)
   Genes: PP_1803

5. UDP 2 acetamido 2 deoxy D quinovoseundecaprenylphosphate transferase
   Undecaprenyl phosphate + UDP 2 acetamido 2 deoxy D quinovose => UMP C9H11N2O9P + Undecaprenyl diphospho 2 acetamido 2 deoxy D quinovose  (cytosol)
   Genes: PP_1804

6. O specific antigen  B band  Pputida transport via ABC system  periplasm
   ATP C10H12N5O13P3 [cytosol] + H2O [cytosol] + Undecaprenyl diphospho 2 acetamido 2 deoxy D quinovose [cytosol] => ADP C10H12N5O10P2 [cytosol] + H+ [cytosol] + Phosphate [cytosol] + Undecaprenyl diphospho 2 acetamido 2 deoxy D quinovose [periplasm]
   Genes: PP_1778 and PP_1779

7. Pseudomonas LPS O antigen ligase  periplasm
   Lipopolysaccharide core Pputida + Undecaprenyl diphospho 2 acetamido 2 deoxy D quinovose => H+ + Lipopolysacharide LPS from P putida KT2440 + Undecaprenyl diphosphate  (periplasm)
   Genes: PP_4936

8. P putida exopolysacharide LPS   transport via ABC system  periplasm to extracellular
   ATP C10H12N5O13P3 [cytosol] + H2O [cytosol] + Lipopolysacharide LPS from P putida KT2440 [periplasm] => ADP C10H12N5O10P2 [cytosol] + H+ [cytosol] + Lipopolysacharide LPS from P putida KT2440 [extracellular space] + Phosphate [cytosol]
   Genes: PP_0953 and PP_0954 and PP_0955 and PP_0982 and PP_0983

9. O specific antigen  B band  Pputida transport via flipase
   Undecaprenyl diphospho 2 acetamido 2 deoxy D quinovose [cytosol] => Undecaprenyl diphospho 2 acetamido 2 deoxy D quinovose [periplasm]

10. UDP 2 acetamido 2 6 dideoxy D xylo 4 hexulose
   H+ + Nicotinamide adenine dinucleotide phosphate - reduced + UDP 2 acetamido 2 6 dideoxy D xylo 4 hexulose => Nicotinamide adenine dinucleotide phosphate + UDP 2 acetamido 2 deoxy D quinovose  (cytosol)
   Genes: PP_1803

11. Undecaprenol phosphate galactosephosphotransferase
   Undecaprenyl phosphate + UDPgalactose => Undecaprenyl diphosphate galactose + UMP C9H11N2O9P  (cytosol)
   Genes: PP_1804

Genes: PP_1778, PP_1779, PP_4936, PP_0953, PP_0954, PP_0955, PP_0982, PP_0983, PP_1802, PP_1801, PP_1805, PP_1804, PP_1803